Metabolic pathways - Parageobacillus sp. KH3-4 (part 5 of 8)
KEGG pathway parg01100
Organism: Parageobacillus sp. KH3-4 (Prokaryotes > Bacteria > Bacilli > Parageobacillus)
Derived from the reference map by orthology, which does not show that the pathway is active here.

Methylcitrate cycle (module M00982, partly present)
(4) (Z)-But-2-ene-1,2,3-tricarboxylate <=> (2S,3R)-3-Hydroxybutane-1,2,3-tricarboxylate. (2S,3R)-3-Hydroxybutane-1,2,3-tricarboxylate <=> (Z)-But-2-ene-1,2,3-tricarboxylate + H2O (R04425, EC 4.2.1.99). Catalysed by aconitate hydratase A / 2-methylisocitrate dehydratase: citB.
(5) (2S,3R)-3-Hydroxybutane-1,2,3-tricarboxylate <=> Succinate. (2S,3R)-3-Hydroxybutane-1,2,3-tricarboxylate <=> Pyruvate + Succinate (R00409, EC 4.1.3.30). Catalysed by isocitrate/methylisocitrate lyase: aceA.
(6) Succinate <=> Fumarate. Reaction R02164 (sdhA, sdhB, sdhC), as in step 8 of module M00009.
(7) Fumarate <=> (S)-Malate. Reaction R01082 (fumA), as in step 9 of module M00009.
(8) (S)-Malate <=> Oxaloacetate. Reaction R00342 (mdh), as in step 10 of module M00009. Alternatively: Reaction R00361 (mqo), as in step 10 of module M00009.

Tryptophan biosynthesis, chorismate => tryptophan (module M00023, partly present)
(1) Chorismate <=> Anthranilate. Chorismate + Ammonia <=> Anthranilate + Pyruvate + H2O (R00985, EC 4.1.3.27). Catalysed by anthranilate synthase component I: trpE (PspKH34_13070). Alternatively: Chorismate + L-Glutamine <=> Anthranilate + Pyruvate + L-Glutamate (R00986, EC 4.1.3.27). Catalysed by anthranilate synthase component I: trpE.
(2) Anthranilate <=> N-(5-Phospho-D-ribosyl)anthranilate. N-(5-Phospho-D-ribosyl)anthranilate + Diphosphate <=> Anthranilate + 5-Phospho-alpha-D-ribose 1-diphosphate (R01073, EC 2.4.2.18). Catalysed by anthranilate phosphoribosyltransferase: trpD (PspKH34_13080).
(3) N-(5-Phospho-D-ribosyl)anthranilate <=> 1-(2-Carboxyphenylamino)-1-deoxy-D-ribulose 5-phosphate (R03509, EC 5.3.1.24). Catalysed by phosphoribosylanthranilate isomerase: trpF (PspKH34_13100).
(4) 1-(2-Carboxyphenylamino)-1-deoxy-D-ribulose 5-phosphate <=> Indoleglycerol phosphate. 1-(2-Carboxyphenylamino)-1-deoxy-D-ribulose 5-phosphate <=> Indoleglycerol phosphate + CO2 + H2O (R03508, EC 4.1.1.48). Catalysed by indole-3-glycerol phosphate synthase: trpC (PspKH34_13090).
(5) Indoleglycerol phosphate <=> L-Tryptophan. L-Serine + Indoleglycerol phosphate <=> L-Tryptophan + D-Glyceraldehyde 3-phosphate + H2O (R02722, EC 4.2.1.20). Catalysed by tryptophan synthase alpha chain: trpA (PspKH34_13120); tryptophan synthase beta chain: trpB (PspKH34_13110), PspKH34_22890.

De novo pyrimidine biosynthesis, glutamine (+ PRPP) => UMP (module M00051, partly present)
(1) L-Glutamine <=> Carbamoyl phosphate. 2 ATP + L-Glutamine + HCO3- + H2O <=> 2 ADP + Orthophosphate + L-Glutamate + Carbamoyl phosphate (R00575, EC 6.3.5.5). Catalysed by carbamoyl-phosphate synthase large subunit: pyrAB (PspKH34_26740), carB (PspKH34_29670); carbamoyl-phosphate synthase small subunit: pyrAA (PspKH34_26750), carA (PspKH34_29680).
(2) Carbamoyl phosphate <=> N-Carbamoyl-L-aspartate. Carbamoyl phosphate + L-Aspartate <=> Orthophosphate + N-Carbamoyl-L-aspartate (R01397, EC 2.1.3.2). Catalysed by aspartate carbamoyltransferase catalytic subunit: pyrB (PspKH34_26770).
(3) N-Carbamoyl-L-aspartate <=> (S)-Dihydroorotate. (S)-Dihydroorotate + H2O <=> N-Carbamoyl-L-aspartate (R01993, EC 3.5.2.3). Catalysed by dihydroorotase: pyrC (PspKH34_26760).
(4) (S)-Dihydroorotate <=> Orotate. (S)-Dihydroorotate + NAD+ <=> Orotate + H+ + NADH (R01869, EC 1.3.1.14). Catalysed by dihydroorotate dehydrogenase electron transfer subunit: pyrK (PspKH34_26730); dihydroorotate dehydrogenase (NAD+) catalytic subunit: pyrD (PspKH34_26720).
(5) Orotate + 5-Phospho-alpha-D-ribose 1-diphosphate <=> Orotidine 5'-phosphate. Orotidine 5'-phosphate + Diphosphate <=> Orotate + 5-Phospho-alpha-D-ribose 1-diphosphate (R01870, EC 2.4.2.10). Catalysed by orotate phosphoribosyltransferase: pyrE (PspKH34_26700).
(6) Orotidine 5'-phosphate <=> UMP. Orotidine 5'-phosphate <=> UMP + CO2 (R00965, EC 4.1.1.23). Catalysed by orotidine-5'-phosphate decarboxylase: pyrF (PspKH34_26710).

Semi-phosphorylative Entner-Doudoroff pathway, gluconate => glycerate-3P (module M00308, partly present)
(1) D-Gluconic acid <=> 2-Dehydro-3-deoxy-D-gluconate. Reaction R01538. No gene is listed for this step.
(2) 2-Dehydro-3-deoxy-D-gluconate <=> 2-Dehydro-3-deoxy-6-phospho-D-gluconate. ATP + 2-Dehydro-3-deoxy-D-gluconate <=> ADP + 2-Dehydro-3-deoxy-6-phospho-D-gluconate (R01541, EC 2.7.1.45). Catalysed by 2-dehydro-3-deoxygluconokinase: kdgK (PspKH34_21140).
(3) 2-Dehydro-3-deoxy-6-phospho-D-gluconate <=> D-Glyceraldehyde 3-phosphate + Pyruvate (R05605, EC 4.1.2.14). Catalysed by 2-dehydro-3-deoxyphosphogluconate aldolase / (4S)-4-hydroxy-2-oxoglutarate aldolase: PspKH34_21130.
(4) D-Glyceraldehyde 3-phosphate <=> 3-Phospho-D-glyceroyl phosphate. Reaction R01061 (gapA, gapB), as in step 6 of module M00001. Alternatively: Reaction R01063 (gapB), as in step 6 of module M00001.
(5) 3-Phospho-D-glyceroyl phosphate <=> 3-Phospho-D-glycerate. Reaction R01512 (pgk), as in step 7 of module M00001.

Pyrimidine deoxyribonucleotide biosynthesis, UDP => dTTP (module M00938, partly present)
(1) UDP <=> dUDP. Reaction R02018 (PspKH34_11090, PspKH34_31310, PspKH34_31320), as in step 7 of module M00053.
(2) dUDP <=> dUTP. Reaction R02331 (ndk), as in step 8 of module M00053.
(3) dUTP <=> dUMP. Reaction R02100. No gene is listed for this step.
(4) dUMP <=> dTMP. dUMP + 5,10-Methylenetetrahydrofolate <=> Dihydrofolate + dTMP (R02101, EC 2.1.1.45). Catalysed by thymidylate synthase: thyA (PspKH34_19760).
(5) dTMP <=> dTDP. ATP + dTMP <=> ADP + dTDP (R02094, EC 2.7.4.9). Catalysed by dTMP kinase: tmk (PspKH34_00260).
(6) dTDP <=> dTTP. ATP + dTDP <=> ADP + dTTP (R02093, EC 2.7.4.6). Catalysed by nucleoside-diphosphate kinase: ndk.

Glucuronate degradation, glucuronate => pyruvate + glyceraldehyde-3P (module M00061, partly present)
(1) D-Glucuronate <=> D-Fructuronate (R01482, EC 5.3.1.12). Catalysed by glucuronate isomerase: uxaC (PspKH34_21110).
(2) D-Fructuronate <=> D-Mannonate. Reaction R02454. No gene is listed for this step.
(3) D-Mannonate <=> 2-Dehydro-3-deoxy-D-gluconate. D-Mannonate <=> 2-Dehydro-3-deoxy-D-gluconate + H2O (R05606, EC 4.2.1.8). Catalysed by mannonate dehydratase: uxuA (PspKH34_21100).
(4) 2-Dehydro-3-deoxy-D-gluconate <=> 2-Dehydro-3-deoxy-6-phospho-D-gluconate. Reaction R01541 (kdgK), as in step 2 of module M00308.
(5) 2-Dehydro-3-deoxy-6-phospho-D-gluconate <=> Pyruvate + D-Glyceraldehyde 3-phosphate. Reaction R05605 (PspKH34_21130), as in step 3 of module M00308.

Denitrification, nitrate => nitrogen (module M00529, partly present)
(1) Nitrate <=> Nitrite. Nitrite + Acceptor + H2O <=> Nitrate + Reduced acceptor (R00798, EC 1.7.99.-). Catalysed by nitrate reductase / nitrite oxidoreductase, alpha subunit: narG_1 (PspKH34_20410), narG_2 (PspKH34_29860); nitrate reductase / nitrite oxidoreductase, beta subunit: narH_1 (PspKH34_20420), narH_2 (PspKH34_29850); nitrate reductase gamma subunit: PspKH34_20440, narI (PspKH34_29830).
(2) Nitrite <=> Nitric oxide. Nitric oxide + H2O + Ferricytochrome c <=> Nitrite + Ferrocytochrome c + H+ (R00783, EC 1.7.2.1). Catalysed by nitrite reductase (NO-forming): PspKH34_29880. Alternatively: Nitric oxide + H2O + Oxidized azurin <=> Nitrite + Reduced azurin + H+ (R00785, EC 1.7.2.1). Catalysed by nitrite reductase (NO-forming): PspKH34_29880.
(3) Nitric oxide <=> Nitrous oxide. 2 Nitric oxide + 2 Ferrocytochrome c + 2 H+ <=> Nitrous oxide + 2 Ferricytochrome c + H2O (R00294, EC 1.7.2.5). Catalysed by nitric oxide reductase subunit B: PspKH34_29940.
(4) Nitrous oxide <=> Nitrogen. Reaction R02804. No gene is listed for this step.

Galacturonate degradation, bacteria, galacturonate => pyruvate + glyceraldehyde-3P (module M00631, partly present)
(1) D-Galacturonate <=> D-Tagaturonate (R01983, EC 5.3.1.12). Catalysed by glucuronate isomerase: uxaC.
(2) D-Tagaturonate <=> D-Altronate. Reaction R02555. No gene is listed for this step.
(3) D-Altronate <=> 2-Dehydro-3-deoxy-D-gluconate. D-Altronate <=> 2-Dehydro-3-deoxy-D-gluconate + H2O (R01540, EC 4.2.1.7). Catalysed by altronate dehydratase small subunit: PspKH34_22110; altronate dehydratase large subunit: PspKH34_22100.
(4) 2-Dehydro-3-deoxy-D-gluconate <=> 2-Dehydro-3-deoxy-6-phospho-D-gluconate. Reaction R01541 (kdgK), as in step 2 of module M00308.
(5) 2-Dehydro-3-deoxy-6-phospho-D-gluconate <=> Pyruvate + D-Glyceraldehyde 3-phosphate. Reaction R05605 (PspKH34_21130), as in step 3 of module M00308.

Adenine ribonucleotide degradation, AMP => Urate (module M00958, partly present)
(1) AMP <=> IMP. Reaction R00181. No gene is listed for this step.
(2) IMP <=> Inosine. IMP + H2O <=> Inosine + Orthophosphate (R01126, EC 3.1.3.5). Catalysed by 5'-nucleotidase: PspKH34_19610.
(3) From the substrate of step 1: AMP <=> Adenosine. AMP + H2O <=> Adenosine + Orthophosphate (R00183, EC 3.1.3.5). Catalysed by 5'-nucleotidase: PspKH34_19610.
(4) Adenosine <=> Inosine. Adenosine + H2O <=> Inosine + Ammonia (R01560, EC 3.5.4.4). Catalysed by purine-nucleoside/S-methyl-5'-thioadenosine phosphorylase / adenosine deaminase: PspKH34_26880.
(5) Inosine <=> Hypoxanthine. Inosine + Orthophosphate <=> Hypoxanthine + alpha-D-Ribose 1-phosphate (R01863, EC 2.4.2.1). Catalysed by purine-nucleoside phosphorylase: deoD_1 (PspKH34_11960); purine-nucleoside phosphorylase: deoD_2 (PspKH34_16300); purine-nucleoside/S-methyl-5'-thioadenosine phosphorylase / adenosine deaminase: PspKH34_26880.
(6) Hypoxanthine <=> Xanthine. Reaction R01768 or R01769. No gene is listed for this step.
(7) Xanthine <=> Urate. Reaction R02103 or R02107. No gene is listed for this step.

Phenylalanine biosynthesis, chorismate => phenylpyruvate => phenylalanine (module M00024, partly present)
(1) Chorismate <=> Prephenate (R01715, EC 5.4.99.5). Catalysed by chorismate mutase: aroH (PspKH34_13060); chorismate mutase: yszB (PspKH34_08790); 3-deoxy-7-phosphoheptulonate synthase / chorismate mutase: PspKH34_06910.
(2) Prephenate <=> Phenylpyruvate. Prephenate <=> Phenylpyruvate + H2O + CO2 (R01373, EC 4.2.1.51). Catalysed by prephenate dehydratase: pheA (PspKH34_08800).
(3) Phenylpyruvate <=> L-Phenylalanine. L-Phenylalanine + 2-Oxoglutarate <=> Phenylpyruvate + L-Glutamate (R00694, EC 2.6.1.1, 2.6.1.9). Catalysed by aspartate aminotransferase: aspB (PspKH34_13390); histidinol-phosphate aminotransferase: hisC.

Tyrosine biosynthesis, chorismate => HPP => tyrosine (module M00025, partly present)
(1) Chorismate <=> Prephenate. Reaction R01715 (aroH, yszB, PspKH34_06910), as in step 1 of module M00024.
(2) Prephenate <=> 3-(4-Hydroxyphenyl)pyruvate. Prephenate + NAD+ <=> 3-(4-Hydroxyphenyl)pyruvate + CO2 + NADH + H+ (R01728, EC 1.3.1.12). Catalysed by prephenate dehydrogenase: tyrA (PspKH34_13140).
(3) 3-(4-Hydroxyphenyl)pyruvate <=> L-Tyrosine. L-Tyrosine + 2-Oxoglutarate <=> 3-(4-Hydroxyphenyl)pyruvate + L-Glutamate (R00734, EC 2.6.1.1, 2.6.1.9). Catalysed by aspartate aminotransferase: aspB; histidinol-phosphate aminotransferase: hisC.

GABA (gamma-Aminobutyrate) shunt (module M00027, partly present)
(1) L-Glutamate <=> 4-Aminobutanoate. Reaction R00261. No gene is listed for this step.
(2) 4-Aminobutanoate <=> Succinate semialdehyde. 4-Aminobutanoate + 2-Oxoglutarate <=> Succinate semialdehyde + L-Glutamate (R01648, EC 2.6.1.19). Catalysed by 4-aminobutyrate aminotransferase: PspKH34_21660; 4-aminobutyrate aminotransferase / (S)-3-amino-2-methylpropionate transaminase / 5-aminovalerate transaminase: PspKH34_21680.
(3) Succinate semialdehyde <=> Succinate. Succinate semialdehyde + NAD+ + H2O <=> Succinate + NADH + H+ (R00713, EC 1.2.1.16). Catalysed by succinate-semialdehyde dehydrogenase / glutarate-semialdehyde dehydrogenase: gadD (PspKH34_17880). Alternatively: Succinate semialdehyde + NADP+ + H2O <=> Succinate + NADPH + H+ (R00714, EC 1.2.1.16, 1.2.1.79). Catalysed by succinate-semialdehyde dehydrogenase / glutarate-semialdehyde dehydrogenase: gadD.

Propanoyl-CoA metabolism, propanoyl-CoA => succinyl-CoA (module M00741, partly present)
(1) Propanoyl-CoA <=> (S)-Methylmalonyl-CoA. ATP + Propanoyl-CoA + HCO3- <=> ADP + Orthophosphate + (S)-Methylmalonyl-CoA (R01859, EC 6.4.1.3). Catalysed by propionyl-CoA carboxylase beta subunit: PspKH34_11690.
(2) (S)-Methylmalonyl-CoA <=> (R)-Methylmalonyl-CoA. (R)-Methylmalonyl-CoA <=> (S)-Methylmalonyl-CoA (R02765, EC 5.1.99.1). Catalysed by methylmalonyl-CoA/ethylmalonyl-CoA epimerase: PspKH34_11680.
(3) (R)-Methylmalonyl-CoA <=> Succinyl-CoA (R00833, EC 5.4.99.2). Catalysed by methylmalonyl-CoA mutase: PspKH34_11590, PspKH34_11600.

Assimilatory sulfate reduction, sulfate => H2S (module M00176, partly present)
(1) Sulfate <=> Adenylyl sulfate. ATP + Sulfate <=> Diphosphate + Adenylyl sulfate (R00529, EC 2.7.7.4). Catalysed by sulfate adenylyltransferase: sat (PspKH34_34050).
(2) Adenylyl sulfate <=> 3'-Phosphoadenylyl sulfate. ATP + Adenylyl sulfate <=> ADP + 3'-Phosphoadenylyl sulfate (R00509, EC 2.7.1.25). Catalysed by adenylylsulfate kinase: cysC (PspKH34_34060).
(3) 3'-Phosphoadenylyl sulfate <=> Sulfite. Thioredoxin + 3'-Phosphoadenylyl sulfate <=> Thioredoxin disulfide + Sulfite + Adenosine 3',5'-bisphosphate (R02021, EC 1.8.4.8). Catalysed by phosphoadenosine phosphosulfate reductase: cysH (PspKH34_34030).
(4) Sulfite <=> Hydrogen sulfide. Reaction R00858 or R00859. No gene is listed for this step.

Isoleucine biosynthesis, pyruvate => 2-oxobutanoate (module M00535, partly present)
(1) Pyruvate <=> (R)-2-Methylmalate. Reaction R07399. No gene is listed for this step.
(2) (R)-2-Methylmalate <=> 2-Methylmaleate. (R)-2-Methylmalate <=> 2-Methylmaleate + H2O (R03896, EC 4.2.1.35). Catalysed by 3-isopropylmalate/(R)-2-methylmalate dehydratase large subunit: leuC; 3-isopropylmalate/(R)-2-methylmalate dehydratase small subunit: leuD.
(3) 2-Methylmaleate <=> D-erythro-3-Methylmalate. 2-Methylmaleate + H2O <=> D-erythro-3-Methylmalate (R03898, EC 4.2.1.35). Catalysed by 3-isopropylmalate/(R)-2-methylmalate dehydratase large subunit: leuC; 3-isopropylmalate/(R)-2-methylmalate dehydratase small subunit: leuD.
(4) D-erythro-3-Methylmalate <=> 2-Oxobutanoate. 2-Oxobutanoate + CO2 + NADH + H+ <=> D-erythro-3-Methylmalate + NAD+ (R00994, EC 1.1.1.85). Catalysed by 3-isopropylmalate dehydrogenase: leuB.

Serine biosynthesis, glycerate-3P => serine (module M00020, partly present)
(1) 3-Phospho-D-glycerate <=> 3-Phosphonooxypyruvate. 3-Phospho-D-glycerate + NAD+ <=> 3-Phosphonooxypyruvate + NADH + H+ (R01513, EC 1.1.1.95). Catalysed by D-3-phosphoglycerate dehydrogenase / 2-oxoglutarate reductase: serA (PspKH34_12550), PspKH34_22090.
(2) 3-Phosphonooxypyruvate <=> O-Phospho-L-serine. O-Phospho-L-serine + 2-Oxoglutarate <=> 3-Phosphonooxypyruvate + L-Glutamate (R04173, EC 2.6.1.52). Catalysed by phosphoserine aminotransferase: serC (PspKH34_30880).
(3) O-Phospho-L-serine <=> L-Serine. Reaction R00582. No gene is listed for this step.

Glycogen degradation, glycogen => glucose-6P (module M00855, partly present)
(1) Starch <=> D-Glucose 1-phosphate. Starch + Orthophosphate <=> Amylose + D-Glucose 1-phosphate (R02111, EC 2.4.1.1). Catalysed by glycogen phosphorylase: PspKH34_06210; pullulanase: amyX (PspKH34_06750).
(2) D-Glucose 1-phosphate <=> D-Glucose 6-phosphate (R08639, EC 5.4.2.2). Catalysed by phosphoglucomutase: pgcA (PspKH34_31790); phosphomannomutase / phosphoglucomutase: PspKH34_19220.

Guanine ribonucleotide degradation, GMP => Urate (module M00959, partly present)
(1) GMP <=> Guanosine. GMP + H2O <=> Guanosine + Orthophosphate (R01227, EC 3.1.3.5). Catalysed by 5'-nucleotidase: PspKH34_19610.
(2) Guanosine <=> Guanine. Guanosine + Orthophosphate <=> Guanine + alpha-D-Ribose 1-phosphate (R02147, EC 2.4.2.1). Catalysed by purine-nucleoside phosphorylase: deoD_1; purine-nucleoside phosphorylase: deoD_2; purine-nucleoside/S-methyl-5'-thioadenosine phosphorylase / adenosine deaminase: PspKH34_26880.
(3) Guanine <=> Xanthine. Reaction R01676. No gene is listed for this step.
(4) Xanthine <=> Urate. Reaction R02103 or R02107. No gene is listed for this step.

Further reactions
3-Hydroxypropionyl-CoA <=> Propenoyl-CoA. 3-Hydroxypropionyl-CoA <=> Propenoyl-CoA + H2O (R03045, EC 4.2.1.17). Catalysed by enoyl-CoA hydratase: PspKH34_14220.
Propenoyl-CoA <=> Propanoyl-CoA. Propanoyl-CoA + NADP+ <=> Propenoyl-CoA + NADPH + H+ (R00919, EC 1.3.1.-). Catalysed by acrylyl-CoA reductase (NADPH): yhfP (PspKH34_24130).
3-Oxo-OPC8-CoA <=> OPC6-CoA. OPC6-CoA + Acetyl-CoA <=> CoA + 3-Oxo-OPC8-CoA (R07891, EC 2.3.1.16). Catalysed by acetyl-CoA acyltransferase: PspKH34_24850, fadA.
3-Oxo-OPC6-CoA <=> OPC4-CoA. OPC4-CoA + Acetyl-CoA <=> CoA + 3-Oxo-OPC6-CoA (R07895, EC 2.3.1.16). Catalysed by acetyl-CoA acyltransferase: PspKH34_24850, fadA.
3-Oxo-OPC4-CoA <=> (+)-7-Isojasmonic acid CoA. (+)-7-Isojasmonic acid CoA + Acetyl-CoA <=> CoA + 3-Oxo-OPC4-CoA (R07899, EC 2.3.1.16). Catalysed by acetyl-CoA acyltransferase: PspKH34_24850, fadA.
Pyruvate <=> Oxaloacetate. ATP + Pyruvate + HCO3- <=> ADP + Orthophosphate + Oxaloacetate (R00344, EC 6.4.1.1). Catalysed by pyruvate carboxylase: PspKH34_27400.
(2S)-Ethylmalonyl-CoA <=> (2R)-Ethylmalonyl-CoA (R09979, EC 5.1.99.1). Catalysed by methylmalonyl-CoA/ethylmalonyl-CoA epimerase: PspKH34_11680.
2-Oxoglutarate <=> L-Glutamate. L-Glutamate + NADP+ + H2O <=> 2-Oxoglutarate + Ammonia + NADPH + H+ (R00248, EC 1.4.1.13). Catalysed by glutamate synthase (NADPH) large chain: gltA (PspKH34_24000), PspKH34_32680; glutamate synthase (NADPH) small chain: gltB (PspKH34_23990).
D-Erythrose 4-phosphate + Glycerone phosphate <=> Sedoheptulose 1,7-bisphosphate. Sedoheptulose 1,7-bisphosphate <=> Glycerone phosphate + D-Erythrose 4-phosphate (R01829, EC 4.1.2.13). Catalysed by fructose-bisphosphate aldolase, class II: PspKH34_20840, PspKH34_36990.
5-Aminopentanoate <=> 5-Oxopentanoate. 5-Aminopentanoate + 2-Oxoglutarate <=> 5-Oxopentanoate + L-Glutamate (R02274, EC 2.6.1.48). Catalysed by 4-aminobutyrate aminotransferase / (S)-3-amino-2-methylpropionate transaminase / 5-aminovalerate transaminase: PspKH34_21680.
5-Oxopentanoate <=> Glutarate. 5-Oxopentanoate + NAD+ + H2O <=> Glutarate + NADH + H+ (R02401, EC 1.2.1.20). Catalysed by succinate-semialdehyde dehydrogenase / glutarate-semialdehyde dehydrogenase: gadD.
Hydroxypyruvate <=> D-Glycerate. D-Glycerate + NAD+ <=> Hydroxypyruvate + NADH + H+ (R01388, EC 1.1.1.26). Catalysed by glyoxylate reductase: PspKH34_05100.
D-Glycerate <=> 2-Phospho-D-glycerate. D-Glycerate + ATP <=> 2-Phospho-D-glycerate + ADP (R08572, EC 2.7.1.165). Catalysed by glycerate 2-kinase: glxK (PspKH34_37770).
2-Phosphoglycolate <=> Glycolate. 2-Phosphoglycolate + H2O <=> Glycolate + Orthophosphate (R01334, EC 3.1.3.18). Catalysed by phosphoglycolate phosphatase: pfs (PspKH34_15390).
Glycolate + Oxygen <=> Glyoxylate + Hydrogen peroxide (R00475, EC 1.1.3.15). Catalysed by glycolate dehydrogenase FAD-linked subunit: glcD (PspKH34_15800), PspKH34_34250; glycolate dehydrogenase FAD-binding subunit: glcE (PspKH34_15780); glycolate dehydrogenase iron-sulfur subunit: PspKH34_15790, glcF (PspKH34_34240).
Uridine <=> alpha-D-Ribose 1-phosphate. Uridine + Orthophosphate <=> Uracil + alpha-D-Ribose 1-phosphate (R01876, EC 2.4.2.2). Catalysed by pyrimidine-nucleoside phosphorylase: pdp (PspKH34_11970).
2-Methoxy-6-all-trans-polyprenyl-1,4-benzoquinol <=> 5-Methoxy-2-methyl-3-(all-trans-polyprenyl)benzene-1,4-diol. S-Adenosyl-L-methionine + 2-Methoxy-6-all-trans-polyprenyl-1,4-benzoquinol <=> S-Adenosyl-L-homocysteine + 5-Methoxy-2-methyl-3-(all-trans-polyprenyl)benzene-1,4-diol (R09737, EC 2.1.1.201). Catalysed by demethylmenaquinone methyltransferase / 2-methoxy-6-polyprenyl-1,4-benzoquinol methylase: menG.
Xylitol <=> D-Xylulose. Xylitol + NAD+ <=> D-Xylulose + NADH + H+ (R01896, EC 1.1.1.14). Catalysed by L-iditol 2-dehydrogenase: PspKH34_24020, PspKH34_24040.
D-Xylulose <=> D-Xylulose 5-phosphate. ATP + D-Xylulose <=> ADP + D-Xylulose 5-phosphate (R01639, EC 2.7.1.17). Catalysed by xylulokinase: xylB (PspKH34_21010).
trans-3-Hydroxycinnamate <=> trans-2,3-Dihydroxycinnamate. trans-3-Hydroxycinnamate + Oxygen + NADH + H+ <=> trans-2,3-Dihydroxycinnamate + H2O + NAD+ (R06787, EC 1.14.13.127). Catalysed by 3-(3-hydroxy-phenyl)propionate hydroxylase: PspKH34_14840, PspKH34_15040.
L-Formylkynurenine <=> L-Kynurenine. L-Formylkynurenine + H2O <=> Formate + L-Kynurenine (R01959, EC 3.5.1.9). Catalysed by arylformamidase: PspKH34_11740.
Oxaloacetate <=> L-Aspartate. L-Aspartate + 2-Oxoglutarate <=> Oxaloacetate + L-Glutamate (R00355, EC 2.6.1.1). Catalysed by aspartate aminotransferase: aspB.
Anthraniloyl-CoA <=> 2-Methylquinolin-4-ol. Anthraniloyl-CoA + 2 Malonyl-CoA <=> 2-Methylquinolin-4-ol + 3 CO2 + 3 CoA (R12049, EC 2.3.1.-). Catalysed by acyl carrier protein: acpP (PspKH34_26430).
Indoleglycerol phosphate <=> Indole. Indoleglycerol phosphate <=> Indole + D-Glyceraldehyde 3-phosphate (R02340, EC 4.2.1.20). Catalysed by tryptophan synthase alpha chain: trpA; tryptophan synthase beta chain: trpB, PspKH34_22890.
2,3,4,5-Tetrahydrodipicolinate <=> LL-2,6-Diaminoheptanedioate. LL-2,6-Diaminoheptanedioate + 2-Oxoglutarate <=> 2,3,4,5-Tetrahydrodipicolinate + L-Glutamate + H2O (R07613, EC 2.6.1.83). Catalysed by LL-diaminopimelate aminotransferase: PspKH34_34480.
Acetate <=> Acetyl-CoA. ATP + Acetate + CoA <=> AMP + Diphosphate + Acetyl-CoA (R00235, EC 6.2.1.1). Catalysed by acetyl-CoA synthetase: PspKH34_06960, acsA (PspKH34_07070).
2-Amino-3-carboxymuconate semialdehyde <=> 2-Aminomuconate semialdehyde. 2-Amino-3-carboxymuconate semialdehyde <=> 2-Aminomuconate semialdehyde + CO2 (R04323, EC 4.1.1.45). Catalysed by aminocarboxymuconate-semialdehyde decarboxylase: PspKH34_14870.
2-Aminomuconate semialdehyde <=> 2-Aminomuconate. 2-Aminomuconate semialdehyde + NAD+ + H2O <=> 2-Aminomuconate + H+ + NADH (R03889, EC 1.2.1.32). Catalysed by aminomuconate-semialdehyde/2-hydroxymuconate-6-semialdehyde dehydrogenase: PspKH34_14890, PspKH34_15510.
5,10-Methylenetetrahydrofolate <=> 5-Methyltetrahydrofolate. 5-Methyltetrahydrofolate + NAD+ <=> 5,10-Methylenetetrahydrofolate + NADH + H+ (R07168, EC 1.5.1.54). Catalysed by methionine synthase / methylenetetrahydrofolate reductase (NADH): yitJ.
2-Oxo-3-hydroxy-4-phosphobutanoate <=> O-Phospho-4-hydroxy-L-threonine. O-Phospho-4-hydroxy-L-threonine + 2-Oxoglutarate <=> 2-Oxo-3-hydroxy-4-phosphobutanoate + L-Glutamate (R05085, EC 2.6.1.52). Catalysed by phosphoserine aminotransferase: serC.
L-4-Hydroxyphenylglycine + L-Arginine + L-Serine <=> Nocardicin G. 5 ATP + 3 L-4-Hydroxyphenylglycine + L-Arginine + L-Serine + H2O <=> 5 AMP + 5 Diphosphate + Nocardicin G + L-4-Hydroxyphenylglycyl-L-arginine (R10880). Catalysed by MbtH protein: ybdZ (PspKH34_01770).
Thiamin monophosphate <=> Thiamine. Thiamin monophosphate + H2O <=> Thiamine + Orthophosphate (R02135, EC 3.1.3.1, 3.1.3.100). Catalysed by alkaline phosphatase: phoB, PspKH34_21930; ribosome biogenesis GTPase / thiamine phosphate phosphatase: rsgA (PspKH34_26540).
Thiamine <=> Thiamin diphosphate. ATP + Thiamine <=> AMP + Thiamin diphosphate (R00619, EC 2.7.6.2). Catalysed by thiamine pyrophosphokinase: thiN (PspKH34_26520).
UDP-N-acetyl-alpha-D-glucosamine <=> UDP-2-acetamido-2,6-dideoxy-beta-L-arabino-hexos-4-ulose. UDP-N-acetyl-alpha-D-glucosamine <=> UDP-2-acetamido-2,6-dideoxy-beta-L-arabino-hexos-4-ulose + H2O (R09697, EC 4.2.1.115). Catalysed by UDP-N-acetylglucosamine 4,6-dehydratase: PspKH34_03420.
2-trans,6-trans-Farnesal <=> Farnesoic acid. 2-trans,6-trans-Farnesal + NAD+ + H2O <=> Farnesoic acid + NADH + H+ (R08146, EC 1.2.1.3). Catalysed by aldehyde dehydrogenase (NAD+): dhaS (PspKH34_14240), aldY_1 (PspKH34_15120), aldY_2 (PspKH34_19620).
L-Threonine <=> 2-Oxobutanoate. L-Threonine <=> 2-Oxobutanoate + Ammonia (R00996, EC 4.3.1.19). Catalysed by threonine dehydratase: PspKH34_16380, ilvA (PspKH34_19720).
7,8-Dihydroneopterin 3'-triphosphate <=> 6-Pyruvoyltetrahydropterin. 7,8-Dihydroneopterin 3'-triphosphate <=> 6-Pyruvoyltetrahydropterin + Triphosphate (R04286, EC 4.2.3.12). Catalysed by 6-pyruvoyltetrahydropterin/6-carboxytetrahydropterin synthase: PspKH34_02950, queD.
(2S)-3-Sulfolactaldehyde <=> (S)-3-Sulfolactate. (2S)-3-Sulfolactaldehyde + NADP+ + H2O <=> (S)-3-Sulfolactate + NADPH + H+ (R11678, EC 1.2.1.97). Catalysed by 3-sulfolactaldehyde dehydrogenase: gabD_1 (PspKH34_20790), gabD_2 (PspKH34_21670).
Ammonia <=> L-Glutamine. ATP + L-Glutamate + Ammonia <=> ADP + Orthophosphate + L-Glutamine (R00253, EC 6.3.1.2). Catalysed by glutamine synthetase: glnA_1 (PspKH34_16980), glnA_2 (PspKH34_24790).
(2R)-O-Phospho-3-sulfolactate <=> (2R)-3-Sulfolactate. (2R)-O-Phospho-3-sulfolactate + H2O <=> (2R)-3-Sulfolactate + Orthophosphate (R05789, EC 3.1.3.71). Catalysed by 2-phosphosulfolactate phosphatase: comB (PspKH34_27860).
(2R)-3-Sulfolactate <=> 3-Sulfopyruvate. (2R)-3-Sulfolactate + NAD+ <=> 3-Sulfopyruvate + NADH + H+ (R07136, EC 1.1.1.37). Catalysed by malate dehydrogenase: mdh.
L-Arginine <=> L-Ornithine + Urea. L-Arginine + H2O <=> L-Ornithine + Urea (R00551, EC 3.5.3.1). Catalysed by arginase: rocF (PspKH34_01480).
L-Tyrosine <=> 3-(4-Hydroxyphenyl)pyruvate. L-Tyrosine + H2O + Oxygen <=> 3-(4-Hydroxyphenyl)pyruvate + Ammonia + Hydrogen peroxide (R00729, EC 1.4.3.2). Catalysed by L-amino-acid oxidase: yobN (PspKH34_13710).
Propanoyl-CoA <=> Propenoyl-CoA. Electron-transferring flavoprotein + Propanoyl-CoA <=> Reduced electron-transferring flavoprotein + Propenoyl-CoA (R04432, EC 1.3.8.1). Catalysed by butyryl-CoA dehydrogenase: PspKH34_37060.
3-Oxopropanoate <=> Acetyl-CoA. 3-Oxopropanoate + CoA + NAD+ <=> Acetyl-CoA + CO2 + NADH + H+ (R00705, EC 1.2.1.18, 1.2.1.27). Catalysed by malonate-semialdehyde dehydrogenase (acetylating) / methylmalonate-semialdehyde dehydrogenase: iolA2_1 (PspKH34_20850), iolA2_2 (PspKH34_22040), iolA2_3 (PspKH34_24180).
3-Oxopropanoate <=> Acetyl-CoA. 3-Oxopropanoate + CoA + NADP+ <=> Acetyl-CoA + CO2 + NADPH + H+ (R00706, EC 1.2.1.18). Catalysed by malonate-semialdehyde dehydrogenase (acetylating) / methylmalonate-semialdehyde dehydrogenase: iolA2_1, iolA2_2, iolA2_3.
O-Phospho-L-homoserine <=> L-Threonine. O-Phospho-L-homoserine + H2O <=> L-Threonine + Orthophosphate (R01466, EC 4.2.3.1). Catalysed by threonine synthase: thrC (PspKH34_05120).
Cyclohexane-1-carboxylate <=> Cyclohexane-1-carbonyl-CoA. Cyclohexane-1-carboxylate + CoA + ATP <=> Cyclohexane-1-carbonyl-CoA + AMP + Diphosphate (R05620, EC 6.2.1.-). Catalysed by cyclohexanecarboxylate-CoA ligase: PspKH34_14810.
Ascorbate <=> L-Ascorbate 6-phosphate. Protein N(pi)-phospho-L-histidine + Ascorbate <=> Protein histidine + L-Ascorbate 6-phosphate (R07671, EC 2.7.1.194). Catalysed by ascorbate PTS system EIIA or EIIAB component: PspKH34_23280; ascorbate PTS system EIIB component: PspKH34_23270, PspKH34_23410; ascorbate PTS system EIIC component: ulaA_1 (PspKH34_23260), ulaA_2 (PspKH34_23400).
L-Ribulose 5-phosphate <=> D-Xylulose 5-phosphate (R05850, EC 5.1.3.4). Catalysed by L-ribulose-5-phosphate 4-epimerase: araD (PspKH34_21390).
L-Serine <=> Pyruvate. L-Serine <=> Pyruvate + Ammonia (R00220, EC 4.3.1.19). Catalysed by threonine dehydratase: PspKH34_16380, ilvA.
3-Aminopropanal <=> beta-Alanine. 3-Aminopropanal + NAD+ + H2O <=> beta-Alanine + NADH + H+ (R00904, EC 1.2.1.3). Catalysed by aldehyde dehydrogenase (NAD+): dhaS, aldY_1, aldY_2.
8-Amino-7-(carboxyamino)nonanoate <=> Dethiobiotin. 8-Amino-7-(carboxyamino)nonanoate + ATP <=> Dethiobiotin + ADP + Orthophosphate (R12934, EC 6.3.3.3). Catalysed by dethiobiotin synthetase: bioD.
Decaprenol phosphate + UDP-N-acetyl-D-glucosamine <=> GlcNAc-pyrophosphoryldecaprenol. UDP-N-acetyl-D-glucosamine + Decaprenol phosphate <=> UMP + GlcNAc-pyrophosphoryldecaprenol (R12075, EC 2.7.8.35). Catalysed by UDP-GlcNAc:undecaprenyl-phosphate/decaprenyl-phosphate GlcNAc-1-phosphate transferase: PspKH34_03170.
1D-myo-Inositol 3-phosphate <=> myo-Inositol. 1D-myo-Inositol 3-phosphate + H2O <=> myo-Inositol + Orthophosphate (R01187, EC 3.1.3.25). Catalysed by myo-inositol-1(or 4)-monophosphatase: suhB (PspKH34_27520).
N4-Acetylaminobutanal <=> 4-Acetamidobutanoate. N4-Acetylaminobutanal + NAD+ + H2O <=> 4-Acetamidobutanoate + NADH + H+ (R05050, EC 1.2.1.3). Catalysed by aldehyde dehydrogenase (NAD+): dhaS, aldY_1, aldY_2.
1-Acyl-sn-glycerol 3-phosphate <=> Phosphatidate. Phosphatidate + CoA <=> 1-Acyl-sn-glycerol 3-phosphate + Acyl-CoA (R02241, EC 2.3.1.51). Catalysed by 1-acyl-sn-glycerol-3-phosphate acyltransferase: PspKH34_12790.
[Lipoyl-carrier protein E2]-N6-octanoyl-L-lysine <=> Enzyme N6-(dihydrolipoyl)lysine. [Lipoyl-carrier protein E2]-N6-octanoyl-L-lysine + [Fe-S] cluster scaffold protein carrying a [4Fe-4S]2+ cluster + 2 S-Adenosyl-L-methionine + 2 Reduced [2Fe-2S] ferredoxin + 8 H+ <=> Enzyme N6-(dihydrolipoyl)lysine + [Fe-S] cluster scaffold protein + 2 Hydrogen sulfide + 4 Fe2+ + 2 L-Methionine + 2 5'-Deoxyadenosine + 2 Oxidized [2Fe-2S] ferredoxin (R12423, EC 2.8.1.8). Catalysed by lipoyl synthase: lipA.
2,5-Dioxopentanoate <=> 2-Oxoglutarate. 2,5-Dioxopentanoate + NADP+ + H2O <=> 2-Oxoglutarate + NADPH + H+ (R00264, EC 1.2.1.3). Catalysed by aldehyde dehydrogenase (NAD+): dhaS, aldY_1, aldY_2.
alpha-D-Glucose 6-phosphate <=> D-Glucose 1-phosphate. D-Glucose 1-phosphate <=> alpha-D-Glucose 6-phosphate (R00959, EC 5.4.2.2). Catalysed by phosphoglucomutase: pgcA; phosphomannomutase / phosphoglucomutase: PspKH34_19220.
Fe-coproporphyrin III <=> Heme. Fe-coproporphyrin III + 2 S-Adenosyl-L-methionine <=> Heme + 2 CO2 + 2 5'-Deoxyadenosine + 2 L-Methionine (R12002, EC 1.3.98.6). Catalysed by AdoMet-dependent heme synthase: PspKH34_29900.
L-Arogenate <=> L-Phenylalanine. L-Arogenate <=> L-Phenylalanine + H2O + CO2 (R00691, EC 4.2.1.51). Catalysed by prephenate dehydratase: pheA.
L-Glutamate 5-semialdehyde <=> L-Glutamate. L-Glutamate 5-semialdehyde + NADP+ + H2O <=> L-Glutamate + NADPH + H+ (R13148, EC 1.2.1.88). Catalysed by 1-pyrroline-5-carboxylate dehydrogenase: rocA (PspKH34_35230).
Betaine aldehyde <=> Betaine. Betaine aldehyde + NAD+ + H2O <=> Betaine + NADH + 2 H+ (R02565, EC 1.2.1.8). Catalysed by betaine-aldehyde dehydrogenase: gbsA (PspKH34_21710).
Betaine aldehyde <=> Betaine. Betaine aldehyde + NADP+ + H2O <=> Betaine + NADPH + 2 H+ (R02566, EC 1.2.1.8). Catalysed by betaine-aldehyde dehydrogenase: gbsA.
Nitrite <=> Ammonia. Ammonia + 2 H2O + 6 Oxidized ferredoxin <=> Nitrite + 6 Reduced ferredoxin + 6 H+ (R00790, EC 1.7.7.1). Catalysed by ferredoxin-nitrite reductase: PspKH34_34070.
Nitrate <=> Nitrite. Nitrate + Hydroquinone <=> Nitrite + Quinone + H2O (R09497, EC 1.7.5.1). Catalysed by nitrate reductase / nitrite oxidoreductase, alpha subunit: narG_1, narG_2; nitrate reductase / nitrite oxidoreductase, beta subunit: narH_1, narH_2; nitrate reductase gamma subunit: PspKH34_20440, narI.
Hexadecanoic acid <=> Palmitoyl-CoA. ATP + Hexadecanoic acid + CoA <=> AMP + Palmitoyl-CoA + Diphosphate (R01280, EC 6.2.1.3). Catalysed by long-chain-fatty-acid---CoA ligase: lcfA (PspKH34_07890), PspKH34_27900, fadD (PspKH34_30700).
